A KEGG organism pathway
Organism: Streptococcus pneumoniae gamPNI0373 (virulent serotype 1) (Prokaryotes > Bacteria > Bacilli > Streptococcus)
Genes are placed on KEGG's reference pathway by orthology. The organism may not use every step.

Reaction sequence 1
1) Tetrahydrofolate <=> 5,10-Methylenetetrahydrofolate. 5,10-Methylenetetrahydrofolate + Glycine + H2O <=> Tetrahydrofolate + L-Serine (R00945, EC 2.1.2.1). Catalysed by glycine hydroxymethyltransferase: glyA (HMPREF1038_01162).
2) 5,10-Methylenetetrahydrofolate <=> 5,10-Methenyltetrahydrofolate. 5,10-Methylenetetrahydrofolate + NADP+ <=> 5,10-Methenyltetrahydrofolate + NADPH (R01220, EC 1.5.1.5). Catalysed by methylenetetrahydrofolate dehydrogenase (NADP+) / methenyltetrahydrofolate cyclohydrolase: HMPREF1038_00836.
3) 5,10-Methenyltetrahydrofolate <=> 10-Formyltetrahydrofolate. 5,10-Methenyltetrahydrofolate + H2O <=> 10-Formyltetrahydrofolate + H+ (R01655, EC 3.5.4.9). Catalysed by methylenetetrahydrofolate dehydrogenase (NADP+) / methenyltetrahydrofolate cyclohydrolase: HMPREF1038_00836.
4) 10-Formyltetrahydrofolate <=> Tetrahydrofolate. Tetrahydrofolate + Formate + ATP <=> ADP + Orthophosphate + 10-Formyltetrahydrofolate (R00943, EC 6.3.4.3). Catalysed by formate--tetrahydrofolate ligase: HMPREF1038_01233.

Further reactions
  5,10-Methylenetetrahydrofolate <=> Dihydrofolate. dUMP + 5,10-Methylenetetrahydrofolate <=> Dihydrofolate + dTMP (R02101, EC 2.1.1.45). Catalysed by thymidylate synthase: thyA (HMPREF1038_00696).
  Dihydrofolate <=> Tetrahydrofolate. Tetrahydrofolate + NAD+ <=> Dihydrofolate + NADH + H+ (R00936, EC 1.5.1.3). Catalysed by dihydrofolate reductase: HMPREF1038_01556.
  Dihydrofolate <=> Tetrahydrofolate. Tetrahydrofolate + NADP+ <=> Dihydrofolate + NADPH + H+ (R00939, EC 1.5.1.3). Catalysed by dihydrofolate reductase: HMPREF1038_01556.
  5,10-Methylenetetrahydrofolate => 5-Methyltetrahydrofolate. 5-Methyltetrahydrofolate + NAD+ <=> 5,10-Methylenetetrahydrofolate + NADH + H+ (R07168, EC 1.5.1.54). Catalysed by methylenetetrahydrofolate reductase (NADH): HMPREF1038_00611.
  Folinic acid => 5,10-Methenyltetrahydrofolate. ATP + Folinic acid + H+ <=> ADP + Orthophosphate + 5,10-Methenyltetrahydrofolate (R02301, EC 6.3.3.2). Catalysed by 5-formyltetrahydrofolate cyclo-ligase: HMPREF1038_02106.
  5,10-Methenyltetrahydrofolate => Tetrahydrofolate. 5'-Phosphoribosylglycinamide + 5,10-Methenyltetrahydrofolate + H2O <=> 5'-Phosphoribosyl-N-formylglycinamide + Tetrahydrofolate (R04326, EC 2.1.2.2). Catalysed by phosphoribosylglycinamide formyltransferase 1: purN (HMPREF1038_00113).
  10-Formyltetrahydrofolate => Tetrahydrofolate. L-Methionyl-tRNA + 10-Formyltetrahydrofolate <=> Tetrahydrofolate + N-Formylmethionyl-tRNA (R03940, EC 2.1.2.9). Catalysed by methionyl-tRNA formyltransferase: fmt (HMPREF1038_01715).
  10-Formyltetrahydrofolate <=> Tetrahydrofolate. 10-Formyltetrahydrofolate + 5'-Phosphoribosylglycinamide <=> Tetrahydrofolate + 5'-Phosphoribosyl-N-formylglycinamide (R04325, EC 2.1.2.2). Catalysed by phosphoribosylglycinamide formyltransferase 1: purN.
  10-Formyltetrahydrofolate <=> Tetrahydrofolate. 10-Formyltetrahydrofolate + 1-(5'-Phosphoribosyl)-5-amino-4-imidazolecarboxamide <=> Tetrahydrofolate + 1-(5'-Phosphoribosyl)-5-formamido-4-imidazolecarboxamide (R04560, EC 2.1.2.3). Catalysed by phosphoribosylaminoimidazolecarboxamide formyltransferase / IMP cyclohydrolase: HMPREF1038_00115.
  Folate => Tetrahydrofolate. Tetrahydrofolate + 2 NAD+ <=> Folate + 2 NADH + 2 H+ (R00937, EC 1.5.1.3). Catalysed by dihydrofolate reductase: HMPREF1038_01556.
  Folate => Tetrahydrofolate. Tetrahydrofolate + 2 NADP+ <=> Folate + 2 NADPH + 2 H+ (R00940, EC 1.5.1.3). Catalysed by dihydrofolate reductase: HMPREF1038_01556.
  Folate <=> Dihydrofolate. Dihydrofolate + NAD+ <=> Folate + NADH + H+ (R02235, EC 1.5.1.3). Catalysed by dihydrofolate reductase: HMPREF1038_01556.
  Folate <=> Dihydrofolate. Dihydrofolate + NADP+ <=> Folate + NADPH + H+ (R02236, EC 1.5.1.3). Catalysed by dihydrofolate reductase: HMPREF1038_01556.

This pathway is One carbon pool by folate - Streptococcus pneumoniae gamPNI0373 (virulent serotype 1).
KEGG pathway spng00670
Class: Metabolism > Metabolism of cofactors and vitamins

Modules complete in this genome
  C1-unit interconversion, prokaryotes (M00140)
